Pathway: Protein export - Cardinium endosymbiont of Sogatella furcifera
KEGG pathway cec03060
Organism: Cardinium endosymbiont of Sogatella furcifera (Prokaryotes > Bacteria > Bacteroidota > Cardinium)
Projected from a reference pathway through KEGG orthologs, so not all of it need apply to this organism.
Class: Genetic Information Processing > Folding, sorting and degradation

Genes:
  CE557_715: SecY subunit [K03076]
  CE557_811: hypothetical protein [K03073]
  CE557_536: SecG subunit [K03075]
  CE557_378: protein-export membrane protein SecD [K12257]
  CE557_007: membrane protein insertase [K03217]
  CE557_771: SecA subunit [K03070; EC 7.4.2.8]
  CE557_022: signal recognition particle protein [K03106; EC 3.6.5.4]
  CE557_788: signal recognition particle-docking protein FtsY [K03110]
  CE557_825: signal peptidase I [K03100; EC 3.4.21.89]
  CE557_373: Signal peptidase (SPase) II [K03101; EC 3.4.23.36]
  CE557_374: Signal peptidase (SPase) II [K03101; EC 3.4.23.36]
